bacterial bioluminescence in an organism or community that the file does not name
Subsystem of 380_genome (pavan-kumar-s/community_modelling), a genome-scale metabolic model of an organism or community that the file does not name. It holds 20 reactions and 1 gene.

- H2O + Palmitoyl-CoA → H+ + CoA + Palmitate in the cytosol. Palmitoyl-CoA hydrolase (EC 3.1.2.2), no gene assigned.
- H2O + Dodecanoyl-ACP → H+ + ACP + ddca in the cytosol. Dodecanoyl-[acyl-carrier-protein] hydrolase (EC 3.1.2.21), encoded by NODE_6_188037_190307.
- H2O + Decanoyl-ACP → H+ + ACP + Decanoate in the cytosol. fatty-acyl-ACP hydrolase (EC 3.1.2.14), no gene assigned.
- H2O + Myristoyl-ACP → H+ + ACP + Myristic acid in the cytosol. fatty-acyl-ACP hydrolase (EC 3.1.2.14), no gene assigned.
- H2O + Octanoyl-ACP → H+ + ACP + octanoate in the cytosol. fatty-acyl-ACP hydrolase (EC 3.1.2.14), no gene assigned.
- H2O + Decanoyl-CoA → H+ + CoA + Decanoate in the cytosol. decanoyl-CoA hydrolase (EC 3.1.2.2), no gene assigned.
- H2O + Lauroyl-CoA → H+ + CoA + ddca in the cytosol. lauroyl-CoA hydrolase (EC 3.1.2.2), no gene assigned.
- H2O + Myristoyl-CoA → H+ + CoA + Myristic acid in the cytosol. myristoyl-CoA hydrolase (EC 3.1.2.2), no gene assigned.
- H2O + strcoa → H+ + CoA + ocdca in the cytosol. Stearoyl-CoA hydrolase (EC 3.1.2.2), no gene assigned.
- H2O + Octadecanoyl-ACP → H+ + ACP + ocdca in the cytosol. fatty-acyl-ACP hydrolase (EC 3.1.2.14), no gene assigned.
- H2O + Icosanoyl-CoA → 2 H+ + CoA + Arachidic acid in the cytosol. Icosanoyl-CoA hydrolase (EC 3.1.2.2), no gene assigned.
- H2O + Oleoyl-CoA → H+ + CoA + Oleate in the cytosol. Oleoyl-CoA hydrolase (EC 3.1.2.2), no gene assigned.
- H2O + Linoleoyl-CoA → 2 H+ + CoA + Linoleate in the cytosol. Linoleoyl-CoA hydrolase (EC 3.1.2.2), no gene assigned.
- H2O + alpha-Linolenoyl-CoA → 2 H+ + CoA + Linolenate in the cytosol. rxn11713 (EC 3.1.2.2), no gene assigned.
- H2O + (5Z,8Z,11Z,14Z,17Z)-Icosapentaenoyl-CoA → 2 H+ + CoA + Eicosapentaenoic acid in the cytosol. rxn11714 (EC 3.1.2.2), no gene assigned.
- H2O + (4Z,7Z,10Z,13Z,16Z,19Z)-Docosahexaenoyl-CoA → 2 H+ + CoA + Docosahexaenoic acid in the cytosol. rxn11715 (EC 3.1.2.2), no gene assigned.
- H2O + gamma-Linolenoyl-CoA → 2 H+ + CoA + Gamolenic acid in the cytosol. rxn11716 (EC 3.1.2.2), no gene assigned.
- H2O + 8,11,14-Icosatrienoyl-CoA → 2 H+ + CoA + 8,11,14-Icosatrienoate in the cytosol. rxn11717 (EC 3.1.2.2), no gene assigned.
- H2O + Arachidonyl-CoA → 2 H+ + CoA + Arachidonate in the cytosol. rxn11718 (EC 3.1.2.2), no gene assigned.
- H2O + Stearoyl-[acyl-carrier protein] → H+ + ACP + ocdca in the cytosol. RXN-9548 (EC 3.1.2.14), no gene assigned.